KBase model GCF_000517425.1: Lipopolysaccharide Biosynthesis / Recycling
Organism: Sodalis praecaptivus
10 reactions and 2 genes.
The model file names no subsystems; reactions are grouped by the subsystem or pathway that their identifiers have in BiGG, VMH, KEGG or MetaCyc, so a group may be only a fragment of its pathway.

1. LPS heptose kinase I (LPS core synthesis) (rxn08708_c0)
   ATP + heptosyl-heptosyl-kdo2-lipidA → ADP + 4 H+ + phospho-heptosyl-heptosyl-kdo2-lipidA  (cytosol)

2. heptosyltransferase III (LPS core synthesis) (rxn08712_c0)
   ADP-L-glycero-D-manno-heptose + phospho-heptosyl-heptosyl-kdo2-lipidA ⇌ ADP + heptosyl-phospho-heptosyl-heptosyl-kdo2-lipidA  (cytosol)
   Genes: SANT_RS20495

3. LPS heptose kinase II (LPS core synthesis) (rxn08709_c0)
   ATP + heptosyl-phospho-heptosyl-heptosyl-kdo2-lipidA → ADP + H+ + phospho-heptosyl-phospho-heptosyl-heptosyl-kdo2-lipidA  (cytosol)

4. 3-deoxy-D-manno-octulosonic acid transferase III (LPS core biosynthesis) (rxn08954_c0)
   CMP-KDO + phospho-heptosyl-phospho-heptosyl-heptosyl-kdo2-lipidA → CMP + H+ + kdo-phospho-heptosyl-phospho-heptosyl-heptosyl-kdo2-lipidA  (cytosol)

5. rhamnosyltransferase I (LPS core biosynthesis) (rxn09225_c0)
   4 H+ + dTDP-rhamnose + kdo-phospho-heptosyl-phospho-heptosyl-heptosyl-kdo2-lipidA → dTDP + inner core oligosaccharide lipid A  (cytosol)

6. glucosyltransferase I (LPS core synthesis) (rxn08618_c0)
   UDP-glucose + inner core oligosaccharide lipid A ⇌ UDP + 4 H+ + glucosyl-inner core oligosaccharide lipid A  (cytosol)
   Genes: SANT_RS20500

7. galactosyltransferase I (LPS core synthesis) (rxn08583_c0)
   UDP-glucose + glucosyl-inner core oligosaccharide lipid A → UDP + galactosyl-glucosyl-inner core oligosaccharide lipid A  (cytosol)

8. glucosyltransferase II (LPS core synthesis) (rxn08619_c0)
   UDP-glucose + galactosyl-glucosyl-inner core oligosaccharide lipid A → UDP + glucosyl-galactosyl-glucosyl-inner core oligosaccharide lipid A  (cytosol)

9. glucosyltransferase III (LPS core synthesis) (rxn08620_c0)
   UDP-glucose + glucosyl-galactosyl-glucosyl-inner core oligosaccharide lipid A → UDP + glucosyl-glucosyl-galactosyl-glucosyl-inner core oligosaccharide lipid A  (cytosol)

10. heptosyltransferase IV (LPS core synthesis) (rxn08713_c0)
   ADP-L-glycero-D-manno-heptose + glucosyl-glucosyl-galactosyl-glucosyl-inner core oligosaccharide lipid A → ADP + core oligosaccharide lipid A  (cytosol)